output_orthofinder_from_IAI1 (PaulineGHG/aucomana): UTP and CTP de novo biosynthesis
Organism: an organism or community that the file does not name
3 reactions and 4 genes.

1. cytidylate kinase (RXN-12002)
   ATP + UMP -> ADP + UDP  (cytosol)
   Genes: (SF0161) or (SF0906)

2. multifunctional nucleoside diphosphate kinase and apyrimidinic endonuclease and 3'-phosphodiesterase (UDPKIN-RXN)
   UDP + ATP -> UTP + ADP  (cytosol)
   Genes: SF2564

3. CTP synthetase (CTPSYN-RXN)
   ATP + L-glutamine + UTP + H2O -> 2 H+ + ADP + phosphate + CTP + L-glutamate  (cytosol)
   Genes: SF2795

Genes: SF2795, SF0161, SF0906, SF2564